Vitamin B12 metabolism in Homo sapiens
Subsystem of blankName (saracardoso/Metabolic_Models), a genome-scale metabolic model of Homo sapiens. It holds 3 reactions and 2 genes.

- 2 aquacob(III)alamin + NADH -> 2 cob(II)alamin + H+ + 2 H2O + NAD+ in the cytosol. MAR08613, no gene assigned.
- cob(II)alamin + NADH <-> cob(I)alamin + H+ + NAD+ in the mitochondria. MAR08615 (EC 2.5.1.17), encoded by MMAB or MMAA.
- ATP + cob(I)alamin + H+ <-> cobamide-coenzyme + triphosphate in the mitochondria. MAR08616 (EC 2.5.1.17), encoded by MMAB or MMAA.

Genes: MMAB, MMAA